Transport, extracellular in Carnobacterium maltaromaticum (part 1 of 2)
Subsystem of Carnobacterium_maltaromaticum_S47_bc42_testmultiplegenomes (TheMEMOLab/SalmonMicrobialGenomeAtlas_SMGA), a genome-scale metabolic model of Carnobacterium maltaromaticum. It holds 99 reactions and 253 genes.

1. 1,2 diacylglycerol transport (extracellular to cytoplasm, n-C18:0)
   1,2-Diacyl-sn-glycerol (dioctadecanoyl, n-C18:0) [extracellular space] => 1,2-Diacyl-sn-glycerol (dioctadecanoyl, n-C18:0) [cytosol]

2. Acetaldehyde Reversible Transport
   Acetaldehyde [extracellular space] <=> Acetaldehyde [cytosol]

3. N-Acetyl-D-glucosamine transport via PEP:Pyr PTS
   N-acetyl-D-glucosamine [extracellular space] + Phosphoenolpyruvate [cytosol] => N-acetyl-D-glucosamine 6-phosphate(2-) [cytosol] + Pyruvate [cytosol]
   Genes: Carnobacterium_maltaromaticum_S47_bc42__testmultiplegenomes.RAST.CDS.2692

4. acetate transporter
   Acetate [extracellular space] <=> Acetate [cytosol]

5. Transport of S-adenosyl-L-homocysteine, secretion
   S-Adenosyl-L-homocysteine [cytosol] => S-Adenosyl-L-homocysteine [extracellular space]

6. Allatoin transport in via proton symport
   Allantoin [extracellular space] + proton [extracellular space] <=> Allantoin [cytosol] + proton [cytosol]
   Genes: Carnobacterium_maltaromaticum_S47_bc42__testmultiplegenomes.RAST.CDS.221 or Carnobacterium_maltaromaticum_S47_bc42__testmultiplegenomes.RAST.CDS.223 or Carnobacterium_maltaromaticum_S47_bc42__testmultiplegenomes.RAST.CDS.222

7. D-arabinose reversible transport
   D-Arabinose [extracellular space] <=> D-Arabinose [cytosol]

8. arbutin transport via PEP:Pyr PTS
   Arbutin [extracellular space] + Phosphoenolpyruvate [cytosol] => Arbutin 6-phosphate [cytosol] + Pyruvate [cytosol]
   Genes: Carnobacterium_maltaromaticum_S47_bc42__testmultiplegenomes.RAST.CDS.2692

9. arsenobetaine transport in via ABC system
   Arsenobetaine [extracellular space] + ATP [cytosol] + Water [cytosol] => ADP [cytosol] + Arsenobetaine [cytosol] + proton [cytosol] + hydrogenphosphate [cytosol]
   Genes: (Carnobacterium_maltaromaticum_S47_bc42__testmultiplegenomes.RAST.CDS.1657 or Carnobacterium_maltaromaticum_S47_bc42__testmultiplegenomes.RAST.CDS.1197 or Carnobacterium_maltaromaticum_S47_bc42__testmultiplegenomes.RAST.CDS.1198) and (Carnobacterium_maltaromaticum_S47_bc42__testmultiplegenomes.RAST.CDS.1656 or Carnobacterium_maltaromaticum_S47_bc42__testmultiplegenomes.RAST.CDS.1196) and (Carnobacterium_maltaromaticum_S47_bc42__testmultiplegenomes.RAST.CDS.1655 or Carnobacterium_maltaromaticum_S47_bc42__testmultiplegenomes.RAST.CDS.1654 or Carnobacterium_maltaromaticum_S47_bc42__testmultiplegenomes.RAST.CDS.1196)

10. Biotin transport via ABC system
   ATP [cytosol] + Biotin [extracellular space] + Water [cytosol] => ADP [cytosol] + Biotin [cytosol] + proton [cytosol] + hydrogenphosphate [cytosol]
   Genes: Carnobacterium_maltaromaticum_S47_bc42__testmultiplegenomes.RAST.CDS.3772

11. Calcium transport via proton antiport, irreversible
   calcium(2+) [extracellular space] + proton [cytosol] => calcium(2+) [cytosol] + proton [extracellular space]

12. cadmium transport out via ABC system, EC 3.6.3.3, 3.6.3.46
   ATP [cytosol] + Cadmium [cytosol] + Water [cytosol] => ADP [cytosol] + Cadmium [extracellular space] + proton [cytosol] + hydrogenphosphate [cytosol]
   Genes: Carnobacterium_maltaromaticum_S47_bc42__testmultiplegenomes.RAST.CDS.2796 or Carnobacterium_maltaromaticum_S47_bc42__testmultiplegenomes.RAST.CDS.809 or Carnobacterium_maltaromaticum_S47_bc42__testmultiplegenomes.RAST.CDS.4133 or Carnobacterium_maltaromaticum_S47_bc42__testmultiplegenomes.RAST.CDS.826 or Carnobacterium_maltaromaticum_S47_bc42__testmultiplegenomes.RAST.CDS.4134 or Carnobacterium_maltaromaticum_S47_bc42__testmultiplegenomes.RAST.CDS.3667 or Carnobacterium_maltaromaticum_S47_bc42__testmultiplegenomes.RAST.CDS.1665 or Carnobacterium_maltaromaticum_S47_bc42__testmultiplegenomes.RAST.CDS.1664 or Carnobacterium_maltaromaticum_S47_bc42__testmultiplegenomes.RAST.CDS.2795 or Carnobacterium_maltaromaticum_S47_bc42__testmultiplegenomes.RAST.CDS.810 or Carnobacterium_maltaromaticum_S47_bc42__testmultiplegenomes.RAST.CDS.3668

13. cellobiose transport via PEPPyr PTS
   cellobiose [extracellular space] + Phosphoenolpyruvate [cytosol] => 6-Phospho-beta-D-glucosyl-(1,4)-D-glucose [cytosol] + Pyruvate [cytosol]
   Genes: (Carnobacterium_maltaromaticum_S47_bc42__testmultiplegenomes.RAST.CDS.2896 or Carnobacterium_maltaromaticum_S47_bc42__testmultiplegenomes.RAST.CDS.3562 or Carnobacterium_maltaromaticum_S47_bc42__testmultiplegenomes.RAST.CDS.3726 or Carnobacterium_maltaromaticum_S47_bc42__testmultiplegenomes.RAST.CDS.3802 or Carnobacterium_maltaromaticum_S47_bc42__testmultiplegenomes.RAST.CDS.3249 or Carnobacterium_maltaromaticum_S47_bc42__testmultiplegenomes.RAST.CDS.2895 or Carnobacterium_maltaromaticum_S47_bc42__testmultiplegenomes.RAST.CDS.2894 or Carnobacterium_maltaromaticum_S47_bc42__testmultiplegenomes.RAST.CDS.218) or Carnobacterium_maltaromaticum_S47_bc42__testmultiplegenomes.RAST.CDS.3563 or (Carnobacterium_maltaromaticum_S47_bc42__testmultiplegenomes.RAST.CDS.160 or Carnobacterium_maltaromaticum_S47_bc42__testmultiplegenomes.RAST.CDS.3248 or Carnobacterium_maltaromaticum_S47_bc42__testmultiplegenomes.RAST.CDS.865 or Carnobacterium_maltaromaticum_S47_bc42__testmultiplegenomes.RAST.CDS.3801 or Carnobacterium_maltaromaticum_S47_bc42__testmultiplegenomes.RAST.CDS.3560 or Carnobacterium_maltaromaticum_S47_bc42__testmultiplegenomes.RAST.CDS.3725 or Carnobacterium_maltaromaticum_S47_bc42__testmultiplegenomes.RAST.CDS.3402 or Carnobacterium_maltaromaticum_S47_bc42__testmultiplegenomes.RAST.CDS.3561 or Carnobacterium_maltaromaticum_S47_bc42__testmultiplegenomes.RAST.CDS.3416 or Carnobacterium_maltaromaticum_S47_bc42__testmultiplegenomes.RAST.CDS.1539 or Carnobacterium_maltaromaticum_S47_bc42__testmultiplegenomes.RAST.CDS.3717 or Carnobacterium_maltaromaticum_S47_bc42__testmultiplegenomes.RAST.CDS.3899 or Carnobacterium_maltaromaticum_S47_bc42__testmultiplegenomes.RAST.CDS.3800 or Carnobacterium_maltaromaticum_S47_bc42__testmultiplegenomes.RAST.CDS.864 or Carnobacterium_maltaromaticum_S47_bc42__testmultiplegenomes.RAST.CDS.1189 or Carnobacterium_maltaromaticum_S47_bc42__testmultiplegenomes.RAST.CDS.3898 or Carnobacterium_maltaromaticum_S47_bc42__testmultiplegenomes.RAST.CDS.216 or Carnobacterium_maltaromaticum_S47_bc42__testmultiplegenomes.RAST.CDS.3441 or Carnobacterium_maltaromaticum_S47_bc42__testmultiplegenomes.RAST.CDS.771 or Carnobacterium_maltaromaticum_S47_bc42__testmultiplegenomes.RAST.CDS.2897 or Carnobacterium_maltaromaticum_S47_bc42__testmultiplegenomes.RAST.CDS.3415) or (Carnobacterium_maltaromaticum_S47_bc42__testmultiplegenomes.RAST.CDS.776 or Carnobacterium_maltaromaticum_S47_bc42__testmultiplegenomes.RAST.CDS.3165 or Carnobacterium_maltaromaticum_S47_bc42__testmultiplegenomes.RAST.CDS.2893)

14. choline transport via ABC system
   ATP [cytosol] + Choline [extracellular space] + Water [cytosol] => ADP [cytosol] + Choline [cytosol] + proton [cytosol] + hydrogenphosphate [cytosol]
   Genes: (Carnobacterium_maltaromaticum_S47_bc42__testmultiplegenomes.RAST.CDS.3175 or Carnobacterium_maltaromaticum_S47_bc42__testmultiplegenomes.RAST.CDS.3176) or Carnobacterium_maltaromaticum_S47_bc42__testmultiplegenomes.RAST.CDS.1689 or Carnobacterium_maltaromaticum_S47_bc42__testmultiplegenomes.RAST.CDS.1690 or Carnobacterium_maltaromaticum_S47_bc42__testmultiplegenomes.RAST.CDS.1692

15. Choline ABC transport
   ATP [cytosol] + Choline sulfate [extracellular space] + Water [cytosol] => ADP [cytosol] + Choline sulfate [cytosol] + proton [cytosol] + hydrogenphosphate [cytosol]
   Genes: Carnobacterium_maltaromaticum_S47_bc42__testmultiplegenomes.RAST.CDS.1689

16. citrate transport in via proton symport
   Citrate [extracellular space] + proton [extracellular space] => Citrate [cytosol] + proton [cytosol]
   Genes: Carnobacterium_maltaromaticum_S47_bc42__testmultiplegenomes.RAST.CDS.36 or Carnobacterium_maltaromaticum_S47_bc42__testmultiplegenomes.RAST.CDS.34 or Carnobacterium_maltaromaticum_S47_bc42__testmultiplegenomes.RAST.CDS.35

17. Chloride/proton antiport
   2 Chloride [extracellular space] + proton [cytosol] <=> 2 Chloride [cytosol] + proton [extracellular space]

18. CO2 Transporter via Diffusion
   Carbon dioxide [extracellular space] <=> Carbon dioxide [cytosol]

19. cobalt transport in/out via permease (no H+)
   Co2+ [cytosol] <=> Co2+ [extracellular space]
   Genes: Carnobacterium_maltaromaticum_S47_bc42__testmultiplegenomes.RAST.CDS.2468 or Carnobacterium_maltaromaticum_S47_bc42__testmultiplegenomes.RAST.CDS.3920 or Carnobacterium_maltaromaticum_S47_bc42__testmultiplegenomes.RAST.CDS.128 or Carnobacterium_maltaromaticum_S47_bc42__testmultiplegenomes.RAST.CDS.3919 or Carnobacterium_maltaromaticum_S47_bc42__testmultiplegenomes.RAST.CDS.2467

20. Crotono-betaine ABC transport
   ATP [cytosol] + crotonobetaine [extracellular space] + Water [cytosol] => ADP [cytosol] + crotonobetaine [cytosol] + proton [cytosol] + hydrogenphosphate [cytosol]
   Genes: (Carnobacterium_maltaromaticum_S47_bc42__testmultiplegenomes.RAST.CDS.1657 or Carnobacterium_maltaromaticum_S47_bc42__testmultiplegenomes.RAST.CDS.1197 or Carnobacterium_maltaromaticum_S47_bc42__testmultiplegenomes.RAST.CDS.1198) and (Carnobacterium_maltaromaticum_S47_bc42__testmultiplegenomes.RAST.CDS.1654 or Carnobacterium_maltaromaticum_S47_bc42__testmultiplegenomes.RAST.CDS.1196 or Carnobacterium_maltaromaticum_S47_bc42__testmultiplegenomes.RAST.CDS.1655) and (Carnobacterium_maltaromaticum_S47_bc42__testmultiplegenomes.RAST.CDS.1656 or Carnobacterium_maltaromaticum_S47_bc42__testmultiplegenomes.RAST.CDS.1196)

21. L-cysteine reversible transport via proton symport
   L-cysteine [extracellular space] + proton [extracellular space] <=> L-cysteine [cytosol] + proton [cytosol]

22. Fatty acid (dodecanoate) transport via facilitated irreversible diffusion
   laurate [extracellular space] <=> laurate [cytosol]

23. D-Lactate Transport via Proton Symport
   proton [extracellular space] + D-lactate [extracellular space] <=> proton [cytosol] + D-lactate [cytosol]

24. Ethanolamine transport in via proton symport
   Ethanolamine [extracellular space] + proton [extracellular space] => Ethanolamine [cytosol] + proton [cytosol]
   Genes: Carnobacterium_maltaromaticum_S47_bc42__testmultiplegenomes.RAST.CDS.539

25. ethanol reversible transport via proton symport
   Ethanol [extracellular space] + proton [extracellular space] <=> Ethanol [cytosol] + proton [cytosol]

26. Transport of Iron (Fe2+)
   Fe2+ [extracellular space] => Fe2+ [cytosol]
   Genes: Carnobacterium_maltaromaticum_S47_bc42__testmultiplegenomes.RAST.CDS.2327

27. iron (III) transport via ABC system, EC 3.6.3.30
   ATP [cytosol] + Fe3+ [extracellular space] + Water [cytosol] => ADP [cytosol] + Fe3+ [cytosol] + proton [cytosol] + hydrogenphosphate [cytosol]

28. Ferrichrome transport via ABC module
   ATP [cytosol] + Ferrichrome [extracellular space] + Water [cytosol] => ADP [cytosol] + Ferrichrome [cytosol] + proton [cytosol] + hydrogenphosphate [cytosol]
   Genes: (Carnobacterium_maltaromaticum_S47_bc42__testmultiplegenomes.RAST.CDS.3532 or Carnobacterium_maltaromaticum_S47_bc42__testmultiplegenomes.RAST.CDS.3531 or Carnobacterium_maltaromaticum_S47_bc42__testmultiplegenomes.RAST.CDS.1958) or (Carnobacterium_maltaromaticum_S47_bc42__testmultiplegenomes.RAST.CDS.1473 and Carnobacterium_maltaromaticum_S47_bc42__testmultiplegenomes.RAST.CDS.1475)

29. Folate Transport via Proton Symport
   Folate [extracellular space] + proton [extracellular space] <=> Folate [cytosol] + proton [cytosol]

30. D-fructose transport via PEP:Pyr PTS
   D-Fructose [extracellular space] + Phosphoenolpyruvate [cytosol] => D-Fructose 1-phosphate [cytosol] + Pyruvate [cytosol]
   Genes: (Carnobacterium_maltaromaticum_S47_bc42__testmultiplegenomes.RAST.CDS.2289 or Carnobacterium_maltaromaticum_S47_bc42__testmultiplegenomes.RAST.CDS.2290) or Carnobacterium_maltaromaticum_S47_bc42__testmultiplegenomes.RAST.CDS.2692 or (Carnobacterium_maltaromaticum_S47_bc42__testmultiplegenomes.RAST.CDS.2289 or Carnobacterium_maltaromaticum_S47_bc42__testmultiplegenomes.RAST.CDS.2290) or (Carnobacterium_maltaromaticum_S47_bc42__testmultiplegenomes.RAST.CDS.2289 or Carnobacterium_maltaromaticum_S47_bc42__testmultiplegenomes.RAST.CDS.2290)

31. Fructose transport via PEP:Pyr PTS (f6p generating)
   D-Fructose [extracellular space] + Phosphoenolpyruvate [cytosol] => D-Fructose 6-phosphate [cytosol] + Pyruvate [cytosol]
   Genes: Carnobacterium_maltaromaticum_S47_bc42__testmultiplegenomes.RAST.CDS.4356

32. Galactitol transport via PEP:Pyr PTS
   galactitol [extracellular space] + Phosphoenolpyruvate [cytosol] => Galactitol 1-phosphate [cytosol] + Pyruvate [cytosol]
   Genes: (Carnobacterium_maltaromaticum_S47_bc42__testmultiplegenomes.RAST.CDS.2692 and Carnobacterium_maltaromaticum_S47_bc42__testmultiplegenomes.RAST.CDS.141) or Carnobacterium_maltaromaticum_S47_bc42__testmultiplegenomes.RAST.CDS.142 or Carnobacterium_maltaromaticum_S47_bc42__testmultiplegenomes.RAST.CDS.143

33. D-glucosamine transport via PEP:Pyr PTS
   D-Glucosamine [extracellular space] + Phosphoenolpyruvate [cytosol] => D-Glucosamine 6-phosphate [cytosol] + Pyruvate [cytosol]
   Genes: Carnobacterium_maltaromaticum_S47_bc42__testmultiplegenomes.RAST.CDS.2692

34. gbbtn[c] ABC transport
   ATP [cytosol] + gamma-butyrobetaine [extracellular space] + Water [cytosol] => ADP [cytosol] + gamma-butyrobetaine [cytosol] + proton [cytosol] + hydrogenphosphate [cytosol]
   Genes: (Carnobacterium_maltaromaticum_S47_bc42__testmultiplegenomes.RAST.CDS.1196 or Carnobacterium_maltaromaticum_S47_bc42__testmultiplegenomes.RAST.CDS.1656) and (Carnobacterium_maltaromaticum_S47_bc42__testmultiplegenomes.RAST.CDS.1654 or Carnobacterium_maltaromaticum_S47_bc42__testmultiplegenomes.RAST.CDS.1196 or Carnobacterium_maltaromaticum_S47_bc42__testmultiplegenomes.RAST.CDS.1655) and (Carnobacterium_maltaromaticum_S47_bc42__testmultiplegenomes.RAST.CDS.1197 or Carnobacterium_maltaromaticum_S47_bc42__testmultiplegenomes.RAST.CDS.1657 or Carnobacterium_maltaromaticum_S47_bc42__testmultiplegenomes.RAST.CDS.1198)

35. D-gluconate transport via proton symport, reversible
   D-gluconate [extracellular space] + proton [extracellular space] <=> D-gluconate [cytosol] + proton [cytosol]
   Genes: Carnobacterium_maltaromaticum_S47_bc42__testmultiplegenomes.RAST.CDS.687 or Carnobacterium_maltaromaticum_S47_bc42__testmultiplegenomes.RAST.CDS.688

36. D-glucose transport via PEP:Pyr PTS
   D-glucose [extracellular space] + Phosphoenolpyruvate [cytosol] => D-Glucose 6-phosphate [cytosol] + Pyruvate [cytosol]
   Genes: Carnobacterium_maltaromaticum_S47_bc42__testmultiplegenomes.RAST.CDS.2692 or (Carnobacterium_maltaromaticum_S47_bc42__testmultiplegenomes.RAST.CDS.434 or Carnobacterium_maltaromaticum_S47_bc42__testmultiplegenomes.RAST.CDS.436 or Carnobacterium_maltaromaticum_S47_bc42__testmultiplegenomes.RAST.CDS.435) or (Carnobacterium_maltaromaticum_S47_bc42__testmultiplegenomes.RAST.CDS.90 or Carnobacterium_maltaromaticum_S47_bc42__testmultiplegenomes.RAST.CDS.3553 or Carnobacterium_maltaromaticum_S47_bc42__testmultiplegenomes.RAST.CDS.274 or Carnobacterium_maltaromaticum_S47_bc42__testmultiplegenomes.RAST.CDS.875) or Carnobacterium_maltaromaticum_S47_bc42__testmultiplegenomes.RAST.CDS.2693 or (Carnobacterium_maltaromaticum_S47_bc42__testmultiplegenomes.RAST.CDS.434 or Carnobacterium_maltaromaticum_S47_bc42__testmultiplegenomes.RAST.CDS.435 or Carnobacterium_maltaromaticum_S47_bc42__testmultiplegenomes.RAST.CDS.436)

37. D-glucose transport in via proton symport
   D-glucose [extracellular space] + proton [extracellular space] => D-glucose [cytosol] + proton [cytosol]
   Genes: Carnobacterium_maltaromaticum_S47_bc42__testmultiplegenomes.RAST.CDS.974

38. L-glutamine transport via ABC system, EC 3.6.3.21
   ATP [cytosol] + L-glutamine [extracellular space] + Water [cytosol] => ADP [cytosol] + L-glutamine [cytosol] + proton [cytosol] + hydrogenphosphate [cytosol]
   Genes: (Carnobacterium_maltaromaticum_S47_bc42__testmultiplegenomes.RAST.CDS.671 or Carnobacterium_maltaromaticum_S47_bc42__testmultiplegenomes.RAST.CDS.1202 or Carnobacterium_maltaromaticum_S47_bc42__testmultiplegenomes.RAST.CDS.672) or (Carnobacterium_maltaromaticum_S47_bc42__testmultiplegenomes.RAST.CDS.672 or Carnobacterium_maltaromaticum_S47_bc42__testmultiplegenomes.RAST.CDS.671)

39. 4-aminobutyrate/glutamate antiport
   4-Aminobutanoate [cytosol] + L-glutamate [extracellular space] <=> 4-Aminobutanoate [extracellular space] + L-glutamate [cytosol]
   Genes: Carnobacterium_maltaromaticum_S47_bc42__testmultiplegenomes.RAST.CDS.410 or Carnobacterium_maltaromaticum_S47_bc42__testmultiplegenomes.RAST.CDS.409 or Carnobacterium_maltaromaticum_S47_bc42__testmultiplegenomes.RAST.CDS.411 or Carnobacterium_maltaromaticum_S47_bc42__testmultiplegenomes.RAST.CDS.4221

40. Glycine betaine transport via ABC system
   ATP [cytosol] + glycine betaine [extracellular space] + Water [cytosol] => ADP [cytosol] + glycine betaine [cytosol] + proton [cytosol] + hydrogenphosphate [cytosol]
   Genes: (Carnobacterium_maltaromaticum_S47_bc42__testmultiplegenomes.RAST.CDS.1657 or Carnobacterium_maltaromaticum_S47_bc42__testmultiplegenomes.RAST.CDS.1197 or Carnobacterium_maltaromaticum_S47_bc42__testmultiplegenomes.RAST.CDS.1198) or ((Carnobacterium_maltaromaticum_S47_bc42__testmultiplegenomes.RAST.CDS.1655 or Carnobacterium_maltaromaticum_S47_bc42__testmultiplegenomes.RAST.CDS.1196 or Carnobacterium_maltaromaticum_S47_bc42__testmultiplegenomes.RAST.CDS.1654) and (Carnobacterium_maltaromaticum_S47_bc42__testmultiplegenomes.RAST.CDS.1656 or Carnobacterium_maltaromaticum_S47_bc42__testmultiplegenomes.RAST.CDS.1196) and (Carnobacterium_maltaromaticum_S47_bc42__testmultiplegenomes.RAST.CDS.1198 or Carnobacterium_maltaromaticum_S47_bc42__testmultiplegenomes.RAST.CDS.1657 or Carnobacterium_maltaromaticum_S47_bc42__testmultiplegenomes.RAST.CDS.1197))

41. sn-Glycerol 3-phosphate transport via ABC system, EC 3.6.3.20
   ATP [cytosol] + Glycerol 3-phosphate [extracellular space] + Water [cytosol] => ADP [cytosol] + Glycerol 3-phosphate [cytosol] + proton [cytosol] + hydrogenphosphate [cytosol]
   Genes: (Carnobacterium_maltaromaticum_S47_bc42__testmultiplegenomes.RAST.CDS.3576 or Carnobacterium_maltaromaticum_S47_bc42__testmultiplegenomes.RAST.CDS.3577) or Carnobacterium_maltaromaticum_S47_bc42__testmultiplegenomes.RAST.CDS.3573 or Carnobacterium_maltaromaticum_S47_bc42__testmultiplegenomes.RAST.CDS.3574 or Carnobacterium_maltaromaticum_S47_bc42__testmultiplegenomes.RAST.CDS.3575

42. Gly-Cys ABC transporter
   ATP [cytosol] + Gly-Cys [extracellular space] + Water [cytosol] => ADP [cytosol] + Gly-Cys [cytosol] + proton [cytosol] + hydrogenphosphate [cytosol]
   Genes: (Carnobacterium_maltaromaticum_S47_bc42__testmultiplegenomes.RAST.CDS.2656 or Carnobacterium_maltaromaticum_S47_bc42__testmultiplegenomes.RAST.CDS.2657) or Carnobacterium_maltaromaticum_S47_bc42__testmultiplegenomes.RAST.CDS.2655

43. Glycerol Transport via Channel
   Glycerol [cytosol] <=> Glycerol [extracellular space]
   Genes: Carnobacterium_maltaromaticum_S47_bc42__testmultiplegenomes.RAST.CDS.78 or Carnobacterium_maltaromaticum_S47_bc42__testmultiplegenomes.RAST.CDS.79 or Carnobacterium_maltaromaticum_S47_bc42__testmultiplegenomes.RAST.CDS.1242 or Carnobacterium_maltaromaticum_S47_bc42__testmultiplegenomes.RAST.CDS.1243

44. H2O Transport via Diffusion
   Water [extracellular space] <=> Water [cytosol]
   Genes: Carnobacterium_maltaromaticum_S47_bc42__testmultiplegenomes.RAST.CDS.446

45. Heme transport via ABC system, EC 3.6.3.41
   ATP [cytosol] + Water [cytosol] + Protoheme [extracellular space] => ADP [cytosol] + proton [cytosol] + Protoheme [cytosol] + hydrogenphosphate [cytosol]

46. Mercury (Hg+2) ABC transporter
   ATP [cytosol] + Water [cytosol] + Hg2+ [cytosol] => ADP [cytosol] + proton [cytosol] + Hg2+ [extracellular space] + hydrogenphosphate [cytosol]
   Genes: Carnobacterium_maltaromaticum_S47_bc42__testmultiplegenomes.RAST.CDS.2796 or Carnobacterium_maltaromaticum_S47_bc42__testmultiplegenomes.RAST.CDS.826 or Carnobacterium_maltaromaticum_S47_bc42__testmultiplegenomes.RAST.CDS.4133 or Carnobacterium_maltaromaticum_S47_bc42__testmultiplegenomes.RAST.CDS.809 or Carnobacterium_maltaromaticum_S47_bc42__testmultiplegenomes.RAST.CDS.1664 or Carnobacterium_maltaromaticum_S47_bc42__testmultiplegenomes.RAST.CDS.2795 or Carnobacterium_maltaromaticum_S47_bc42__testmultiplegenomes.RAST.CDS.1665 or Carnobacterium_maltaromaticum_S47_bc42__testmultiplegenomes.RAST.CDS.4134 or Carnobacterium_maltaromaticum_S47_bc42__testmultiplegenomes.RAST.CDS.3667 or Carnobacterium_maltaromaticum_S47_bc42__testmultiplegenomes.RAST.CDS.3668 or Carnobacterium_maltaromaticum_S47_bc42__testmultiplegenomes.RAST.CDS.810

47. L-histidine reversible transport via proton symport
   proton [extracellular space] + L-histidine [extracellular space] <=> proton [cytosol] + L-histidine [cytosol]

48. Hypoxanthine Transport
   Hypoxanthine [extracellular space] <=> Hypoxanthine [cytosol]
   Genes: Carnobacterium_maltaromaticum_S47_bc42__testmultiplegenomes.RAST.CDS.1290 or Carnobacterium_maltaromaticum_S47_bc42__testmultiplegenomes.RAST.CDS.3196

49. L-isoleucine transport via ABC system
   ATP [cytosol] + Water [cytosol] + L-isoleucine [extracellular space] => ADP [cytosol] + proton [cytosol] + L-isoleucine [cytosol] + hydrogenphosphate [cytosol]
   Genes: (Carnobacterium_maltaromaticum_S47_bc42__testmultiplegenomes.RAST.CDS.992 or Carnobacterium_maltaromaticum_S47_bc42__testmultiplegenomes.RAST.CDS.991) or Carnobacterium_maltaromaticum_S47_bc42__testmultiplegenomes.RAST.CDS.993 or Carnobacterium_maltaromaticum_S47_bc42__testmultiplegenomes.RAST.CDS.987 or (Carnobacterium_maltaromaticum_S47_bc42__testmultiplegenomes.RAST.CDS.989 or Carnobacterium_maltaromaticum_S47_bc42__testmultiplegenomes.RAST.CDS.988 or Carnobacterium_maltaromaticum_S47_bc42__testmultiplegenomes.RAST.CDS.990) or Carnobacterium_maltaromaticum_S47_bc42__testmultiplegenomes.RAST.CDS.994

50. Potassium ABC transporter, EC 3.6.3.10, 3.6.3.12
   ATP [cytosol] + Water [cytosol] + potassium [extracellular space] => ADP [cytosol] + proton [cytosol] + potassium [cytosol] + hydrogenphosphate [cytosol]
   Genes: Carnobacterium_maltaromaticum_S47_bc42__testmultiplegenomes.RAST.CDS.794 or Carnobacterium_maltaromaticum_S47_bc42__testmultiplegenomes.RAST.CDS.795 or (Carnobacterium_maltaromaticum_S47_bc42__testmultiplegenomes.RAST.CDS.792 or Carnobacterium_maltaromaticum_S47_bc42__testmultiplegenomes.RAST.CDS.791)

51. potassium transport via uniport reversible (facilitated diffusion)
   potassium [extracellular space] <=> potassium [cytosol]

52. potassium irreversible transport  via proton symport
   proton [extracellular space] + potassium [extracellular space] => proton [cytosol] + potassium [cytosol]
   Genes: Carnobacterium_maltaromaticum_S47_bc42__testmultiplegenomes.RAST.CDS.3423

53. L-leucine transport via ABC system
   ATP [cytosol] + Water [cytosol] + L-leucine [extracellular space] => ADP [cytosol] + proton [cytosol] + L-leucine [cytosol] + hydrogenphosphate [cytosol]
   Genes: (Carnobacterium_maltaromaticum_S47_bc42__testmultiplegenomes.RAST.CDS.991 or Carnobacterium_maltaromaticum_S47_bc42__testmultiplegenomes.RAST.CDS.992) or Carnobacterium_maltaromaticum_S47_bc42__testmultiplegenomes.RAST.CDS.993 or Carnobacterium_maltaromaticum_S47_bc42__testmultiplegenomes.RAST.CDS.987 or (Carnobacterium_maltaromaticum_S47_bc42__testmultiplegenomes.RAST.CDS.989 or Carnobacterium_maltaromaticum_S47_bc42__testmultiplegenomes.RAST.CDS.988 or Carnobacterium_maltaromaticum_S47_bc42__testmultiplegenomes.RAST.CDS.990) or Carnobacterium_maltaromaticum_S47_bc42__testmultiplegenomes.RAST.CDS.994

54. maltose transport via ABC system, EC 3.6.3.19
   ATP [cytosol] + Water [cytosol] + Maltose [extracellular space] => ADP [cytosol] + proton [cytosol] + Maltose [cytosol] + hydrogenphosphate [cytosol]
   Genes: Carnobacterium_maltaromaticum_S47_bc42__testmultiplegenomes.RAST.CDS.2824 or (Carnobacterium_maltaromaticum_S47_bc42__testmultiplegenomes.RAST.CDS.2650 or Carnobacterium_maltaromaticum_S47_bc42__testmultiplegenomes.RAST.CDS.494) or Carnobacterium_maltaromaticum_S47_bc42__testmultiplegenomes.RAST.CDS.2823 or Carnobacterium_maltaromaticum_S47_bc42__testmultiplegenomes.RAST.CDS.2651 or (Carnobacterium_maltaromaticum_S47_bc42__testmultiplegenomes.RAST.CDS.2822 or Carnobacterium_maltaromaticum_S47_bc42__testmultiplegenomes.RAST.CDS.2821)

55. maltose transport via PEP:Pyr PTS
   Maltose [extracellular space] + Phosphoenolpyruvate [cytosol] => Maltose 6-phosphate [cytosol] + Pyruvate [cytosol]
   Genes: Carnobacterium_maltaromaticum_S47_bc42__testmultiplegenomes.RAST.CDS.2692 or (Carnobacterium_maltaromaticum_S47_bc42__testmultiplegenomes.RAST.CDS.434 or Carnobacterium_maltaromaticum_S47_bc42__testmultiplegenomes.RAST.CDS.436 or Carnobacterium_maltaromaticum_S47_bc42__testmultiplegenomes.RAST.CDS.435) or (Carnobacterium_maltaromaticum_S47_bc42__testmultiplegenomes.RAST.CDS.869 or Carnobacterium_maltaromaticum_S47_bc42__testmultiplegenomes.RAST.CDS.870 or Carnobacterium_maltaromaticum_S47_bc42__testmultiplegenomes.RAST.CDS.871) or (Carnobacterium_maltaromaticum_S47_bc42__testmultiplegenomes.RAST.CDS.869 or Carnobacterium_maltaromaticum_S47_bc42__testmultiplegenomes.RAST.CDS.870 or Carnobacterium_maltaromaticum_S47_bc42__testmultiplegenomes.RAST.CDS.871) or (Carnobacterium_maltaromaticum_S47_bc42__testmultiplegenomes.RAST.CDS.434 or Carnobacterium_maltaromaticum_S47_bc42__testmultiplegenomes.RAST.CDS.435 or Carnobacterium_maltaromaticum_S47_bc42__testmultiplegenomes.RAST.CDS.436)